De Novo Triacylglycerol Biosynthesis TG(18:2(9Z,12Z)/20:5(5Z,8Z,11Z,14Z,17Z)/24:0) (SMP0075564, PW076580)

Organism: Bos taurus
Category: Metabolic

Summary:
A triglyceride (TG, triacylglycerol, TAG, or triacylglyceride) is an ester derived from glycerol and three fatty acids. Triglycerides are the main constituents of body fat in humans and other animals, as well as vegetable fat. They are also present in the blood to enable the bidirectional transference of adipose fat and blood glucose from the liver, and are a major component of human skin oils (Wikipedia). De novo biosynthesis of triglycerides is also known as the phosphatidic acid pathway, and it is mainly associated with the liver and adipose tissue. All membrane-localized enzymes are coloured dark green in the image. First, dihydroxyacetone phosphate (or glycerone phosphate) from glycolysis is used by the cytosolic enzyme glycerol-3-phosphate dehydrogenase [NAD(+)] to synthesize sn-glycerol 3-phosphate. Second, the mitochondrial outer membrane enzyme glycerol-3-phosphate acyltransferase esterifies an acyl-group to the sn-1 position of sn-glycerol 3-phosphate to form 1-acyl-sn-glycerol 3-phosphate (lysophosphatidic acid or LPA). The next three steps are localized to the endoplasmic reticulum membrane. The enzyme 1-acyl-sn-glycerol-3-phosphate acyltransferase converts LPA into phosphatidic acid (1,2-diacyl-sn-glycerol 3-phosphate) by esterifying an acyl-group to the sn-2 position of the glycerol backbone. Next, magnesium-dependent phosphatidate phosphatase catalyzes the conversion of phosphatidic acid into diacylglycerol. Last, the enzyme diacylglycerol O-acyltransferase synthesizes triacylglycerol from diacylglycerol and a fatty acyl-CoA.

Proteins:
Glycerol-3-phosphate dehydrogenase [NAD(+)], cytoplasmic (GPD1, Q5EA88); Dihydroxyacetone phosphate acyltransferase (GNPAT, A4IF87); Lipin 1 (LPIN1, E1BPE8); Diacylglycerol O-acyltransferase 1 (DGAT1, Q8MK44); 1-acyl-sn-glycerol-3-phosphate acyltransferase alpha (AGPAT1, Q95JH2)

Metabolites:
Coenzyme A; DG(18:2(9Z,12Z)/20:5(5Z,8Z,11Z,14Z,17Z)/0:0); Dihydroxyacetone phosphate; Eicosapentaenoyl-CoA; Glycerol 3-phosphate; Hydrogen Ion; LPA(18:2(9Z,12Z)/0:0); Linoleoyl-CoA; NAD; NADH; PA(18:2(9Z,12Z)/20:5(5Z,8Z,11Z,14Z,17Z)); Phosphate; TG(18:2(9Z,12Z)/20:5(5Z,8Z,11Z,14Z,17Z)/24:0); Tetracosanoyl-CoA; Water

Reactions and transport:
1. NADH + Dihydroxyacetone phosphate + Hydrogen Ion => NAD + Glycerol 3-phosphate; catalysed by Glycerol-3-phosphate dehydrogenase [NAD(+)], cytoplasmic (GPD1)
2. Linoleoyl-CoA + Glycerol 3-phosphate => Coenzyme A + LPA(18:2(9Z,12Z)/0:0); catalysed by Dihydroxyacetone phosphate acyltransferase (GNPAT)
3. Transport: LPA(18:2(9Z,12Z)/0:0) [Mitochondrial Outer Membrane] => LPA(18:2(9Z,12Z)/0:0) [Endoplasmic Reticulum Membrane]
4. Eicosapentaenoyl-CoA + LPA(18:2(9Z,12Z)/0:0) => Coenzyme A + PA(18:2(9Z,12Z)/20:5(5Z,8Z,11Z,14Z,17Z)); catalysed by 1-acyl-sn-glycerol-3-phosphate acyltransferase alpha (AGPAT1)
5. Water + PA(18:2(9Z,12Z)/20:5(5Z,8Z,11Z,14Z,17Z)) => DG(18:2(9Z,12Z)/20:5(5Z,8Z,11Z,14Z,17Z)/0:0) + Phosphate; catalysed by Lipin 1 (LPIN1)
6. DG(18:2(9Z,12Z)/20:5(5Z,8Z,11Z,14Z,17Z)/0:0) + Tetracosanoyl-CoA => Coenzyme A + TG(18:2(9Z,12Z)/20:5(5Z,8Z,11Z,14Z,17Z)/24:0); catalysed by Diacylglycerol O-acyltransferase 1 (DGAT1)

Linked pathways:
Glycolysis via Dihydroxyacetone phosphate